A KEGG organism pathway
Organism: Frankia alni (Prokaryotes > Bacteria > Actinomycetota > Frankia)
Projected from a reference pathway through KEGG orthologs, so not all of it need apply to this organism.

## Reaction sequence 1
(1) alpha-D-Glucose => alpha-D-Glucose 6-phosphate. ATP + alpha-D-Glucose <=> ADP + alpha-D-Glucose 6-phosphate (R01786, EC 2.7.1.2). Catalysed by glucokinase: FRAAL5091, FRAAL5876. Alternatively: Polyphosphate + alpha-D-Glucose <=> Polyphosphate + alpha-D-Glucose 6-phosphate (R02189, EC 2.7.1.63). Catalysed by polyphosphate glucokinase: ppgK (FRAAL5682).
(2) alpha-D-Glucose 6-phosphate => D-Glucose 1-phosphate. D-Glucose 1-phosphate <=> alpha-D-Glucose 6-phosphate (R00959, EC 5.4.2.2). Catalysed by phosphoglucomutase: pgm (FRAAL1935).
(3) D-Glucose 1-phosphate => UDP-glucose. UTP + D-Glucose 1-phosphate <=> Diphosphate + UDP-glucose (R00289, EC 2.7.7.9). Catalysed by UTP--glucose-1-phosphate uridylyltransferase: galU (FRAAL6397).

## Reaction sequence 2
(1) D-Glucose 1-phosphate => dTDP-glucose. dTTP + D-Glucose 1-phosphate <=> Diphosphate + dTDP-glucose (R02328, EC 2.7.7.24). Catalysed by glucose-1-phosphate thymidylyltransferase: FRAAL1228.
(2) dTDP-glucose => dTDP-4-oxo-6-deoxy-D-glucose. dTDP-glucose <=> dTDP-4-oxo-6-deoxy-D-glucose + H2O (R06513, EC 4.2.1.46). Catalysed by dTDP-glucose 4,6-dehydratase: FRAAL2041, strE (FRAAL4549), rfbB (FRAAL5747).
(3) dTDP-4-oxo-6-deoxy-D-glucose <=> dTDP-4-dehydro-beta-L-rhamnose (R06514, EC 5.1.3.13). Catalysed by dTDP-4-dehydrorhamnose 3,5-epimerase: rfbC (FRAAL5989), FRAAL6255.
(4) dTDP-4-dehydro-beta-L-rhamnose => dTDP-L-rhamnose. dTDP-L-rhamnose + NADP+ <=> dTDP-4-dehydro-beta-L-rhamnose + NADPH + H+ (R02777, EC 1.1.1.133). Catalysed by dTDP-4-dehydrorhamnose reductase: FRAAL1230.

## Reaction sequence 3
(1) D-Fructose 6-phosphate => D-Glucosamine 6-phosphate. L-Glutamine + D-Fructose 6-phosphate <=> L-Glutamate + D-Glucosamine 6-phosphate (R00768, EC 2.6.1.16). Catalysed by glutamine---fructose-6-phosphate transaminase (isomerizing): glmS (FRAAL1117).
(2) D-Glucosamine 6-phosphate => alpha-D-Glucosamine 1-phosphate. alpha-D-Glucosamine 1-phosphate <=> D-Glucosamine 6-phosphate (R02060, EC 5.4.2.10). Catalysed by phosphoglucosamine mutase: glmM (FRAAL1116).
(3) alpha-D-Glucosamine 1-phosphate => N-Acetyl-alpha-D-glucosamine 1-phosphate. Acetyl-CoA + alpha-D-Glucosamine 1-phosphate <=> CoA + N-Acetyl-alpha-D-glucosamine 1-phosphate (R05332, EC 2.3.1.157). Catalysed by bifunctional UDP-N-acetylglucosamine pyrophosphorylase / glucosamine-1-phosphate N-acetyltransferase: glmU (FRAAL6282).
(4) N-Acetyl-alpha-D-glucosamine 1-phosphate => UDP-N-acetyl-alpha-D-glucosamine. UTP + N-Acetyl-alpha-D-glucosamine 1-phosphate <=> Diphosphate + UDP-N-acetyl-alpha-D-glucosamine (R00416, EC 2.7.7.23). Catalysed by bifunctional UDP-N-acetylglucosamine pyrophosphorylase / glucosamine-1-phosphate N-acetyltransferase: glmU.

## Reaction sequence 4
(1) D-Fructose 6-phosphate <=> D-Mannose 6-phosphate. D-Mannose 6-phosphate <=> D-Fructose 6-phosphate (R00772, EC 5.3.1.8). Catalysed by mannose-6-phosphate isomerase: manA (FRAAL1268); glucose/mannose-6-phosphate isomerase: FRAAL1273.
(2) D-Mannose 6-phosphate <=> D-Mannose 1-phosphate (R01818, EC 5.4.2.8). Catalysed by phosphomannomutase: FRAAL1199, manB (FRAAL1271); mannose-1-phosphate guanylyltransferase / phosphomannomutase: FRAAL2265.
(3) D-Mannose 1-phosphate => GDP-mannose. GTP + D-Mannose 1-phosphate <=> Diphosphate + GDP-mannose (R00885, EC 2.7.7.13). Catalysed by mannose-1-phosphate guanylyltransferase: FRAAL1255; mannose-1-phosphate guanylyltransferase / phosphomannomutase: FRAAL2265.

## Reaction sequence 5
(1) alpha-D-Galactose => alpha-D-Galactose 1-phosphate. ATP + alpha-D-Galactose <=> ADP + alpha-D-Galactose 1-phosphate (R01092, EC 2.7.1.6). Catalysed by galactokinase: galK (FRAAL5626).
(2) alpha-D-Galactose 1-phosphate => UDP-alpha-D-galactose. UDP-glucose + alpha-D-Galactose 1-phosphate <=> D-Glucose 1-phosphate + UDP-alpha-D-galactose (R00955, EC 2.7.7.12). Catalysed by UDPglucose--hexose-1-phosphate uridylyltransferase: galT (FRAAL5627).

## Reaction sequence 6 (genes listed for only part of it)
(1) Sedoheptulose 7-phosphate => D-glycero-beta-D-manno-Heptose 7-phosphate. Reaction R05645. No gene is listed for this step.
(2) D-glycero-beta-D-manno-Heptose 7-phosphate => D-glycero-beta-D-manno-Heptose 1,7-bisphosphate. ATP + D-glycero-beta-D-manno-Heptose 7-phosphate <=> ADP + D-glycero-beta-D-manno-Heptose 1,7-bisphosphate (R05646, EC 2.7.1.167). Catalysed by D-beta-D-heptose 7-phosphate kinase / D-beta-D-heptose 1-phosphate adenosyltransferase: FRAAL3928, FRAAL3935.
(3) D-glycero-beta-D-manno-Heptose 1,7-bisphosphate => D-glycero-beta-D-manno-Heptose 1-phosphate. D-glycero-beta-D-manno-Heptose 1,7-bisphosphate + H2O <=> D-glycero-beta-D-manno-Heptose 1-phosphate + Orthophosphate (R05647, EC 3.1.3.82). Catalysed by D-glycero-D-manno-heptose 1,7-bisphosphate phosphatase: FRAAL3932.
(4) D-glycero-beta-D-manno-Heptose 1-phosphate => ADP-D-glycero-beta-D-manno-heptose. ATP + D-glycero-beta-D-manno-Heptose 1-phosphate <=> Diphosphate + ADP-D-glycero-beta-D-manno-heptose (R05644, EC 2.7.7.70). Catalysed by D-beta-D-heptose 7-phosphate kinase / D-beta-D-heptose 1-phosphate adenosyltransferase: FRAAL3928, FRAAL3935.
(5) ADP-D-glycero-beta-D-manno-heptose => ADP-L-glycero-beta-D-manno-heptose. Reaction R05176. No gene is listed for this step.

## Further reactions
- UDP-N-acetyl-alpha-D-glucosamine => UDP-N-acetyl-3-(1-carboxyvinyl)-D-glucosamine. Phosphoenolpyruvate + UDP-N-acetyl-alpha-D-glucosamine <=> UDP-N-acetyl-3-(1-carboxyvinyl)-D-glucosamine + Orthophosphate (R00660, EC 2.5.1.7). Catalysed by UDP-N-acetylglucosamine 1-carboxyvinyltransferase: murA (FRAAL5820), murA (FRAAL5925).
- D-Glucose 1-phosphate => CDP-glucose. CTP + D-Glucose 1-phosphate <=> Diphosphate + CDP-glucose (R00956, EC 2.7.7.33). Catalysed by glucose-1-phosphate cytidylyltransferase: FRAAL6241.
- UDP-N-acetyl-alpha-D-glucosamine => UDP-N-acetyl-2-amino-2-deoxy-D-glucuronate. UDP-N-acetyl-alpha-D-glucosamine + 2 NAD+ + H2O <=> UDP-N-acetyl-2-amino-2-deoxy-D-glucuronate + 2 NADH + 2 H+ (R00421, EC 1.1.1.136). Catalysed by UDP-N-acetyl-D-glucosamine dehydrogenase: FRAAL2058.
- GDP-mannose => GDP-4-dehydro-6-deoxy-D-mannose. GDP-mannose <=> GDP-4-dehydro-6-deoxy-D-mannose + H2O (R00888, EC 4.2.1.47). Catalysed by GDPmannose 4,6-dehydratase: gmd (FRAAL1776), FRAAL2056.
- UDP-2-acetamido-2,6-dideoxy-beta-L-talose <=> UDP-N-acetyl-beta-L-fucosamine (R10676, EC 5.1.3.28). Catalysed by UDP-N-acetyl-L-fucosamine synthase: FRAAL2071.
- D-glycero-alpha-D-manno-Heptose 1,7-bisphosphate => D-glycero-alpha-D-manno-Heptose 1-phosphate. D-glycero-alpha-D-manno-Heptose 1,7-bisphosphate + H2O <=> D-glycero-alpha-D-manno-Heptose 1-phosphate + Orthophosphate (R09771, EC 3.1.3.83). Catalysed by D-glycero-D-manno-heptose 1,7-bisphosphate phosphatase: FRAAL3932.
- UDP-glucose => UDP-glucuronate. UDP-glucose + H2O + 2 NAD+ <=> UDP-glucuronate + 2 NADH + 2 H+ (R00286, EC 1.1.1.22). Catalysed by UDPglucose 6-dehydrogenase: ugd (FRAAL1223), udgA (FRAAL5745).
- UDP-N-acetyl-alpha-D-glucosamine <=> UDP-N-acetyl-D-mannosamine (R00420, EC 5.1.3.14). Catalysed by UDP-N-acetylglucosamine 2-epimerase (non-hydrolysing): rffE (FRAAL2057).
- UDP-glucose <=> UDP-alpha-D-galactose (R00291, EC 5.1.3.2). Catalysed by UDP-glucose 4-epimerase: FRAAL0508, galE (FRAAL0977), FRAAL1490, FRAAL3239, galE (FRAAL5746), FRAAL6008.
- D-Glucose 1-phosphate => ADP-glucose. ATP + D-Glucose 1-phosphate <=> Diphosphate + ADP-glucose (R00948, EC 2.7.7.27). Catalysed by glucose-1-phosphate adenylyltransferase: glgC (FRAAL4553).
- dTDP-6-deoxy-beta-L-talose <=> dTDP-L-rhamnose (R10279, EC 5.1.3.25). Catalysed by dTDP-L-rhamnose 4-epimerase: FRAAL1626.
- alpha-D-Glucose 6-phosphate <=> D-Fructose 6-phosphate (R13199, EC 5.3.1.9). Catalysed by glucose-6-phosphate isomerase: pgi (FRAAL6884); glucose/mannose-6-phosphate isomerase: FRAAL1273.

This pathway is Biosynthesis of nucleotide sugars - Frankia alni.
KEGG pathway fal01250
Class: Pathway map

## Modules complete in this genome
- UDP-Glc biosynthesis, Glc => UDP-Glc (M00549)
- UDP-Gal biosynthesis, Gal => UDP-Gal (M00554)
- dTDP-L-Rha biosynthesis, Glc-1P => dTDP-L-Rha (M00793)
- UDP-GlcNAc biosynthesis, prokaryotes, Fru-6P => UDP-GlcNAc (M00909)
- GDP-Man biosynthesis, Fru-6P => GDP-Man (M01000)
